Xenobiotics metabolism in Homo sapiens
Subsystem of blankName (saracardoso/Metabolic_Models), a genome-scale metabolic model of Homo sapiens. It holds 122 reactions and 98 genes.

- benzo[a]pyrene + H+ + NADPH + O2 -> benzo[a]pyrene-9,10-oxide + H2O + NADP+ in the cytosol. MAR06992 (EC 1.14.14.1), encoded by CYP3A43 or CYP3A5 or CYP2C18 or CYP1B1 or CYP2C9 or CYP2C8 or CYP1A1 or CYP3A4 or CYP3A7 or CYP2C19 or CYP3A7-CYP3A51P. KEGG R07079; MetaNetX MNXR110787. Closed in the default model.
- benzo[a]pyrene-9,10-oxide -> 9-hydroxybenzo[a]pyrene in the cytosol. MAR06997, no gene assigned. KEGG R07086; MetaNetX MNXR110794. Closed in the default model.
- 9-hydroxybenzo[a]pyrene + H+ + NADPH + O2 -> 9-hydroxybenzo[a]pyrene-4,5-oxide + H2O + NADP+ in the cytosol. MAR07000 (EC 1.14.14.1), encoded by CYP3A43 or CYP3A5 or CYP2C18 or CYP1B1 or CYP2C9 or CYP2C8 or CYP1A1 or CYP3A4 or CYP3A7 or CYP2C19 or CYP3A7-CYP3A51P. KEGG R07087; MetaNetX MNXR110795. Closed in the default model.
- benzo[a]pyrene + H+ + NADPH + O2 -> benzo[a]pyrene-7,8-oxide + H2O + NADP+ in the cytosol. MAR06993 (EC 1.14.14.1), encoded by CYP3A43 or CYP3A5 or CYP2C18 or CYP1B1 or CYP2C9 or CYP2C8 or CYP1A1 or CYP3A4 or CYP3A7 or CYP2C19 or CYP3A7-CYP3A51P. KEGG R07080; MetaNetX MNXR110788. Closed in the default model.
- benzo[a]pyrene-7,8-oxide + H2O -> benzo[a]pyrene-7,8-diol in the cytosol. MAR06996 (EC 3.3.2.9), encoded by EPHX1. KEGG R07082; MetaNetX MNXR110790. Closed in the default model.
- benzo[a]pyrene-7,8-diol + GSH + H+ -> 7,8-dihydro-7-hydroxy-8-S-glutathionyl-benzo[a]pyrene + H2O in the cytosol. MAR06998 (EC 2.5.1.18), encoded by MGST1 or GSTO2 or GSTP1 or MGST2 or GSTT2 or GSTM1 or GSTM5 or GSTM3 or MGST3 or GSTO1 or GSTM4 or GSTA4 or GSTA3 or GSTA5 or GSTK1 or GSTM2 or GSTA1 or GSTA2. KEGG R07084; MetaNetX MNXR110792. Closed in the default model.
- benzo[a]pyrene-7,8-diol + H+ + NADPH + O2 -> benzo[a]pyrene-7,8-dihydrodiol-9,10-oxide + H2O + NADP+ in the cytosol. MAR06999 (EC 1.14.14.1), encoded by CYP3A43 or CYP3A5 or CYP2C18 or CYP1B1 or CYP2C9 or CYP2C8 or CYP1A1 or CYP3A4 or CYP3A7 or CYP2C19 or CYP3A7-CYP3A51P. KEGG R07085; MetaNetX MNXR110793. Closed in the default model.
- benzo[a]pyrene + H+ + NADPH + O2 -> benzo[a]pyrene-4,5-oxide + H2O + NADP+ in the cytosol. MAR06994 (EC 1.14.14.1), encoded by CYP3A43 or CYP3A5 or CYP2C18 or CYP1B1 or CYP2C9 or CYP2C8 or CYP1A1 or CYP3A4 or CYP3A7 or CYP2C19 or CYP3A7-CYP3A51P. KEGG R07081; MetaNetX MNXR110789. Closed in the default model.
- 4,5-dihydro-4-hydroxy-5-S-glutathionyl-benzo[a]pyrene -> benzo[a]pyrene-4,5-oxide + GSH + H+ in the cytosol. MAR06995 (EC 2.5.1.18), encoded by MGST1 or GSTO2 or GSTP1 or MGST2 or GSTT2 or GSTM1 or GSTM5 or GSTM3 or MGST3 or GSTO1 or GSTM4 or GSTA4 or GSTA3 or GSTA5 or GSTK1 or GSTM2 or GSTA1 or GSTA2. KEGG R07083; MetaNetX MNXR110791. Closed in the default model.
- (1R,2S)-naphthalene 1,2-oxide + GSH -> (1R)-hydroxy-(2R)-glutathionyl-1,2-dihydronaphthalene + H+ in the cytosol. MAR07003 (EC 2.5.1.18), encoded by MGST1 or GSTO2 or GSTP1 or MGST2 or GSTT2 or GSTM1 or GSTM5 or GSTM3 or MGST3 or GSTO1 or GSTM4 or GSTA4 or GSTA3 or GSTA5 or GSTK1 or GSTM2 or GSTA1 or GSTA2. KEGG R07002; MetaNetX MNXR110715. Closed in the default model.
- (1S,2R)-naphthalene 1,2-oxide + GSH -> (1S)-hydroxy-(2S)-glutathionyl-1,2-dihydronaphthalene + H+ in the cytosol. MAR07013 (EC 2.5.1.18), encoded by MGST1 or GSTO2 or GSTP1 or MGST2 or GSTT2 or GSTM1 or GSTM5 or GSTM3 or MGST3 or GSTO1 or GSTM4 or GSTA4 or GSTA3 or GSTA5 or GSTK1 or GSTM2 or GSTA1 or GSTA2. KEGG R07004; MetaNetX MNXR110717. Closed in the default model.
- aflatoxin B1-exo-8,9-epoxide + GSH + H+ -> aflatoxin B1-exo-8,9-epoxide-GSH in the cytosol. MAR07022 (EC 2.5.1.18), encoded by MGST1 or GSTO2 or GSTP1 or MGST2 or GSTT2 or GSTM1 or GSTM5 or GSTM3 or MGST3 or GSTO1 or GSTM4 or GSTA4 or GSTA3 or GSTA5 or GSTK1 or GSTM2 or GSTA1 or GSTA2. KEGG R09409; MetaNetX MNXR112833. Closed in the default model.
- GSH + trichloroethene -> hydrochloride + S-(1,2-dichlorovinyl)glutathione in the cytosol. MAR07029 (EC 2.5.1.18), encoded by MGST1 or GSTO2 or GSTP1 or MGST2 or GSTT2 or GSTM1 or GSTM5 or GSTM3 or MGST3 or GSTO1 or GSTM4 or GSTA4 or GSTA3 or GSTA5 or GSTK1 or GSTM2 or GSTA1 or GSTA2. KEGG R07100; MetaNetX MNXR110808. Closed in the default model.
- bromobenzene-3,4-oxide + GSH + H+ -> 3,4-dihydro-3-hydroxy-4-S-glutathionyl bromobenzene in the cytosol. MAR07041 (EC 2.5.1.18), encoded by MGST1 or GSTO2 or GSTP1 or MGST2 or GSTT2 or GSTM1 or GSTM5 or GSTM3 or MGST3 or GSTO1 or GSTM4 or GSTA4 or GSTA3 or GSTA5 or GSTK1 or GSTM2 or GSTA1 or GSTA2. KEGG R07069; MetaNetX MNXR110777. Closed in the default model.
- bromobenzene-2,3-oxide + GSH + H+ -> 2,3-dihydro-2-S-glutathionyl-3-hydroxy bromobenzene in the cytosol. MAR07050 (EC 2.5.1.18), encoded by MGST1 or GSTO2 or GSTP1 or MGST2 or GSTT2 or GSTM1 or GSTM5 or GSTM3 or MGST3 or GSTO1 or GSTM4 or GSTA4 or GSTA3 or GSTA5 or GSTK1 or GSTM2 or GSTA1 or GSTA2. KEGG R07070; MetaNetX MNXR110778. Closed in the default model.
- 1-nitronaphthalene-5,6-oxide + GSH + H+ -> 1-nitro-5-hydroxy-6-glutathionyl-5,6-dihydronaphthalene in the cytosol. MAR07079 (EC 2.5.1.18), encoded by MGST1 or GSTO2 or GSTP1 or MGST2 or GSTT2 or GSTM1 or GSTM5 or GSTM3 or MGST3 or GSTO1 or GSTM4 or GSTA4 or GSTA3 or GSTA5 or GSTK1 or GSTM2 or GSTA1 or GSTA2. KEGG R07025; MetaNetX MNXR110737. Closed in the default model.
- 1-nitronaphthalene-5,6-oxide + GSH + H+ -> 1-nitro-5-glutathionyl-6-hydroxy-5,6-dihydronaphthalene in the cytosol. MAR07080 (EC 2.5.1.18), encoded by MGST1 or GSTO2 or GSTP1 or MGST2 or GSTT2 or GSTM1 or GSTM5 or GSTM3 or MGST3 or GSTO1 or GSTM4 or GSTA4 or GSTA3 or GSTA5 or GSTK1 or GSTM2 or GSTA1 or GSTA2. KEGG R07026; MetaNetX MNXR110738. Closed in the default model.
- 1-nitronaphthalene-7,8-oxide + GSH + H+ -> 1-nitro-7-hydroxy-8-glutathionyl-7,8-dihydronaphthalene in the cytosol. MAR07083 (EC 2.5.1.18), encoded by MGST1 or GSTO2 or GSTP1 or MGST2 or GSTT2 or GSTM1 or GSTM5 or GSTM3 or MGST3 or GSTO1 or GSTM4 or GSTA4 or GSTA3 or GSTA5 or GSTK1 or GSTM2 or GSTA1 or GSTA2. KEGG R07023; MetaNetX MNXR110735. Closed in the default model.
- 1-nitronaphthalene-7,8-oxide + GSH + H+ -> 1-nitro-7-glutathionyl-8-hydroxy-7,8-dihydronaphthalene in the cytosol. MAR07084 (EC 2.5.1.18), encoded by MGST1 or GSTO2 or GSTP1 or MGST2 or GSTT2 or GSTM1 or GSTM5 or GSTM3 or MGST3 or GSTO1 or GSTM4 or GSTA4 or GSTA3 or GSTA5 or GSTK1 or GSTM2 or GSTA1 or GSTA2. KEGG R07024; MetaNetX MNXR110736. Closed in the default model.
- 2,2-dichloroacetaldehyde + GSH + H+ -> S-(2,2-dichloro-1-hydroxy)ethyl glutathione in the cytosol. MAR07089 (EC 2.5.1.18), encoded by MGST1 or GSTO2 or GSTP1 or MGST2 or GSTT2 or GSTM1 or GSTM5 or GSTM3 or MGST3 or GSTO1 or GSTM4 or GSTA4 or GSTA3 or GSTA5 or GSTK1 or GSTM2 or GSTA1 or GSTA2. KEGG R07091; MetaNetX MNXR110799. Closed in the default model.
- 2-bromoacetaldehyde + GSH -> 2 H+ + hydrobromic acid + S-(formylmethyl)glutathione in the cytosol. MAR07100 (EC 2.5.1.18), encoded by MGST1 or GSTO2 or GSTP1 or MGST2 or GSTT2 or GSTM1 or GSTM5 or GSTM3 or MGST3 or GSTO1 or GSTM4 or GSTA4 or GSTA3 or GSTA5 or GSTK1 or GSTM2 or GSTA1 or GSTA2. KEGG R07116; MetaNetX MNXR110824. Closed in the default model.
- 3 H+ + S-(formylmethyl)glutathione -> S-(2-hydroxyethyl)glutathione in the cytosol. MAR07106, no gene assigned. KEGG R07120; MetaNetX MNXR110828. Closed in the default model.
- 1,2-dibromoethane + GSH -> glutathione episulfonium ion + 2 H+ + 2 hydrobromic acid in the cytosol. MAR07103, encoded by MGST1 or GSTO2 or GSTP1 or MGST2 or GSTT2 or GSTT2B or GSTM1 or GSTM5 or GSTM3 or MGST3 or GSTO1 or GSTM4 or GSTA4 or GSTA3 or GSTA5 or GSTK1 or GSTM2 or GSTA1 or GSTA2. KEGG R07113; MetaNetX MNXR110821. Closed in the default model.
- glutathione episulfonium ion + H2O -> S-(2-hydroxyethyl)glutathione in the cytosol. MAR07104, no gene assigned. KEGG R07117; MetaNetX MNXR110825. Closed in the default model.
- H+ + NADPH + naphthalene + O2 -> (1R,2S)-naphthalene 1,2-oxide + H2O + NADP+ in the cytosol. MAR07001 (EC 1.14.14.1), encoded by CYP3A43 or CYP3A5 or CYP2C18 or CYP1B1 or CYP2C9 or CYP2C8 or CYP1A1 or CYP3A4 or CYP3A7 or CYP2C19 or CYP3A7-CYP3A51P. KEGG R07000; MetaNetX MNXR110713. Closed in the default model.
- (1R,2S)-naphthalene 1,2-oxide + H2O -> 1,2-dihydronaphthalene-1,2-diol in the cytosol. MAR07004 (EC 3.3.2.9), encoded by EPHX1. KEGG R07013; MetaNetX MNXR110726. Closed in the default model.
- 1,2-dihydronaphthalene-1,2-diol + NADP+ -> H+ + NADPH + naphthalene-1,2-diol in the cytosol. MAR07005 (EC 1.3.1.20), encoded by DHDH or AKR1C2 or AKR1C1 or AKR1C3 or AKR1C4. KEGG R07015; MetaNetX MNXR97389. Closed in the default model.
- naphthalene-1,2-diol -> 1,2-naphthoquinone + 2 H+ in the cytosol. MAR07006, no gene assigned. KEGG R07017; MetaNetX MNXR110729. Closed in the default model.
- 1,2-dihydronaphthalene-1,2-diol + H+ + NADPH + O2 -> 1,2-dihydroxy-3,4-epoxy-1,2,3,4-tetrahydronaphthalene + H2O + NADP+ in the cytosol. MAR07007, no gene assigned. KEGG R07016; MetaNetX MNXR110728. Closed in the default model.
- (1R,2S)-naphthalene 1,2-oxide -> 1-naphthol in the cytosol. MAR07008, no gene assigned. KEGG R07009; MetaNetX MNXR110722. Closed in the default model.
- 1-naphthol + H+ + NADPH + O2 -> 1,4-dihydroxynaphthalene + H2O + NADP+ in the cytosol. MAR07009, no gene assigned. KEGG R07018; MetaNetX MNXR110730. Closed in the default model.
- 1,4-dihydroxynaphthalene -> 1,4-naphthoquinone + 2 H+ in the cytosol. MAR07010, no gene assigned. KEGG R07019; MetaNetX MNXR110731. Closed in the default model.
- (1R,2S)-naphthalene 1,2-oxide -> 2-naphthol in the cytosol. MAR07011, no gene assigned. KEGG R07011; MetaNetX MNXR110724. Closed in the default model.
- 2-naphthol + H+ + NADPH + O2 -> H2O + NADP+ + naphthalene-1,2-diol in the cytosol. MAR07012, no gene assigned. KEGG R07020; MetaNetX MNXR110732. Closed in the default model.
- H+ + NADPH + naphthalene + O2 -> (1S,2R)-naphthalene 1,2-oxide + H2O + NADP+ in the cytosol. MAR07002 (EC 1.14.14.1), encoded by CYP3A43 or CYP3A5 or CYP2C18 or CYP1B1 or CYP2C9 or CYP2C8 or CYP1A1 or CYP3A4 or CYP3A7 or CYP2C19 or CYP3A7-CYP3A51P. KEGG R07001; MetaNetX MNXR110714. Closed in the default model.
- (1S,2R)-naphthalene 1,2-oxide + H2O -> 1,2-dihydronaphthalene-1,2-diol in the cytosol. MAR07014 (EC 3.3.2.9), encoded by EPHX1. KEGG R07014; MetaNetX MNXR110727. Closed in the default model.
- (1S,2R)-naphthalene 1,2-oxide -> 1-naphthol in the cytosol. MAR07015, no gene assigned. KEGG R07010; MetaNetX MNXR110723. Closed in the default model.
- (1S,2R)-naphthalene 1,2-oxide -> 2-naphthol in the cytosol. MAR07016, no gene assigned. KEGG R07012; MetaNetX MNXR110725. Closed in the default model.
- aflatoxin B1 + H+ + NADPH + O2 -> aflatoxin Q1 + H2O + NADP+ in the cytosol. MAR07017 (EC 1.14.14.1), encoded by CYP3A43 or CYP3A5 or CYP2C18 or CYP1B1 or CYP2C9 or CYP2C8 or CYP1A1 or CYP3A4 or CYP3A7 or CYP2C19. KEGG R09404; MetaNetX MNXR112828. Closed in the default model.
- aflatoxin B1 + H+ + NADPH + O2 -> aflatoxin M1 + H2O + NADP+ in the cytosol. MAR07018 (EC 1.14.14.1), encoded by CYP1A2. KEGG R09405; MetaNetX MNXR112829. Closed in the default model.
- aflatoxin M1 + H+ + NADPH + O2 -> aflatoxin M1-8,9-epoxide + H2O + NADP+ in the cytosol. MAR07019 (EC 1.14.14.1), encoded by CYP3A43 or CYP3A5 or CYP2C18 or CYP1B1 or CYP2C9 or CYP2C8 or CYP1A1 or CYP3A4 or CYP3A7 or CYP2C19. KEGG R09406; MetaNetX MNXR112830. Closed in the default model.
- aflatoxin B1 + H+ + NADPH + O2 -> aflatoxin B1-endo-8,9-epoxide + H2O + NADP+ in the cytosol. MAR07020 (EC 1.14.14.1), encoded by CYP1A2. KEGG R09407; MetaNetX MNXR112831. Closed in the default model.
- aflatoxin B1 + H+ + NADPH + O2 -> aflatoxin B1-exo-8,9-epoxide + H2O + NADP+ in the cytosol. MAR07021 (EC 1.14.14.1), encoded by CYP3A43 or CYP3A5 or CYP2C18 or CYP1B1 or CYP2C9 or CYP2C8 or CYP1A1 or CYP3A4 or CYP3A7 or CYP2C19 or CYP3A7-CYP3A51P. KEGG R09408; MetaNetX MNXR112832. Closed in the default model.
- aflatoxin B1-exo-8,9-epoxide + H2O -> aflatoxin B1 diol in the cytosol. MAR07023 (EC 3.3.2.9), encoded by EPHX1. KEGG R09410; MetaNetX MNXR112834. Closed in the default model.
- aflatoxin B1 diol -> aflatoxin B1 dialdehyde + H+ in the cytosol. MAR07024, no gene assigned. KEGG R09411; MetaNetX MNXR112835. Closed in the default model.
- aflatoxin B1 dialdehyde + 2 H+ -> 1,2,3,4-tetrahydro-alpha,7-dihydroxy-beta-(hydroxymethyl)-9-methoxy-3,4-dioxocyclopenta[c][1]benzopyran-6-propanal in the cytosol. MAR07025 (EC 1.1.1.11), encoded by AKR7A2 or AKR7A3. KEGG R09412; MetaNetX MNXR112836. Closed in the default model.
- 1,2,3,4-tetrahydro-alpha,7-dihydroxy-beta-(hydroxymethyl)-9-methoxy-3,4-dioxocyclopenta[c][1]benzopyran-6-propanal + 3 H+ -> 6-[2,3-dihydroxy-1-(hydroxymethyl)propyl]-1,2-dihydro-7-hydroxy-9-methoxy-cyclopenta[c][1]benzopyran-3,4-dione in the cytosol. MAR07026 (EC 1.1.1.11), encoded by AKR7A2 or AKR7A3. KEGG R09414; MetaNetX MNXR112838. Closed in the default model.
- aflatoxin B1 dialdehyde + 2 H+ -> alpha-(1,2-dihydroxyethyl)-1,2,3,4-tetrahydro-7-hydroxy-9-methoxy-3,4-dioxocyclopenta[c][1]benzopyran-6-acetaldehyde in the cytosol. MAR07027 (EC 1.1.1.11), encoded by AKR7A2 or AKR7A3. KEGG R09413; MetaNetX MNXR112837. Closed in the default model.
- alpha-(1,2-dihydroxyethyl)-1,2,3,4-tetrahydro-7-hydroxy-9-methoxy-3,4-dioxocyclopenta[c][1]benzopyran-6-acetaldehyde + 3 H+ -> 6-[2,3-dihydroxy-1-(hydroxymethyl)propyl]-1,2-dihydro-7-hydroxy-9-methoxy-cyclopenta[c][1]benzopyran-3,4-dione in the cytosol. MAR07028 (EC 1.1.1.11), encoded by AKR7A2 or AKR7A3. KEGG R09415; MetaNetX MNXR112839. Closed in the default model.
- H+ + NADPH + O2 + trichloroethene -> H2O + NADP+ + TAG epoxide in the cytosol. MAR07030 (EC 1.14.14.1), encoded by CYP3A43 or CYP3A5 or CYP2C18 or CYP1B1 or CYP2C9 or CYP2C8 or CYP1A1 or CYP3A4 or CYP3A7 or CYP2C19 or CYP3A7-CYP3A51P. KEGG R07098; MetaNetX MNXR110806. Closed in the default model.
- TAG epoxide -> dichloroacetyl chloride in the cytosol. MAR07031, no gene assigned. KEGG R07102; MetaNetX MNXR110810. Closed in the default model.
- dichloroacetyl chloride + 2 NADPH + O2 -> chloride + dichloroacetate + H2O + 2 NADP+ in the cytosol. MAR07032, no gene assigned. KEGG R07103; MetaNetX MNXR110811. Closed in the default model.
- H+ + NADPH + O2 + trichloroethene -> chloral + H2O + NADP+ in the cytosol. MAR07033 (EC 1.14.14.1), encoded by CYP3A43 or CYP3A5 or CYP2C18 or CYP1B1 or CYP2C9 or CYP2C8 or CYP1A1 or CYP3A4 or CYP3A7 or CYP2C19 or CYP3A7-CYP3A51P. KEGG R07099; MetaNetX MNXR110807. Closed in the default model.
- chloral + H2O -> chloral hydrate in the cytosol. MAR07034, no gene assigned. KEGG R07101; MetaNetX MNXR110809. Closed in the default model.
- chloral hydrate + NAD+ -> 2 H+ + NADH + trichloroacetate in the cytosol. MAR07035 (EC 1.2.1.5), encoded by ALDH3B1 or ALDH3A1 or ALDH3B2 or ALDH1A3. KEGG R07104; MetaNetX MNXR110812. Closed in the default model.
- NADPH + trichloroacetate -> chloride + dichloroacetate + NADP+ in the cytosol. MAR07037, no gene assigned. KEGG R07123; MetaNetX MNXR110830. Closed in the default model.
- chloral hydrate + H+ + NADH -> H2O + NAD+ + trichloroethanol in the cytosol. MAR07038 (EC 1.1.1.1), encoded by ADHFE1 or ADH6 or ADH1A or ADH7 or ADH1B or ADH5 or ADH4 or ADH1C. KEGG R07105; MetaNetX MNXR110813. Closed in the default model.
- H+ + 2 NADPH + 2 O2 + trichloroethanol -> 3 H2O + 2 NADP+ + trichloroacetate in the cytosol. MAR07036 (EC 1.14.14.1), encoded by CYP3A43 or CYP3A5 or CYP2C18 or CYP1B1 or CYP2C9 or CYP2C8 or CYP1A1 or CYP3A4 or CYP3A7 or CYP2C19 or CYP3A7-CYP3A51P. KEGG R07107; MetaNetX MNXR110815. Closed in the default model.
- trichloroethanol + UDP-glucuronate -> H+ + trichloroethanol glucuronide + UDP in the cytosol. MAR07039 (EC 2.4.1.17), encoded by UGT2B10 or UGT2A3 or UGT2B28 or UGT3A1 or UGT2B4 or UGT1A6 or UGT3A2 or UGT2B7 or UGT2A1 or UGT2B15 or UGT2B17 or UGT2B11 or UGT1A5 or UGT1A9 or UGT1A1 or UGT1A8 or UGT1A10 or UGT1A3 or UGT1A7 or UGT1A4. KEGG R07106; MetaNetX MNXR110814. Closed in the default model.
- bromobenzene + H+ + NADPH + O2 -> bromobenzene-3,4-oxide + H2O + NADP+ in the cytosol. MAR07040 (EC 1.14.14.1), encoded by CYP3A43 or CYP3A5 or CYP2C18 or CYP1B1 or CYP2C9 or CYP2C8 or CYP1A1 or CYP3A4 or CYP3A7 or CYP2C19 or CYP3A7-CYP3A51P. KEGG R07066; MetaNetX MNXR110774. Closed in the default model.
- bromobenzene-3,4-oxide + H2O -> bromobenzene-3,4-dihydrodiol in the cytosol. MAR07042 (EC 3.3.2.9), encoded by EPHX1. KEGG R07071; MetaNetX MNXR110779. Closed in the default model.
- bromobenzene-3,4-dihydrodiol -> 4-bromocatechol + 2 H+ in the cytosol. MAR07047, no gene assigned. KEGG R07078; MetaNetX MNXR110786. Closed in the default model.
- 4-bromocatechol -> 4-bromo-3,5-cyclohexadiene-1,2-dione + 2 H+ in the cytosol. MAR07046, no gene assigned. KEGG R07077; MetaNetX MNXR110785. Closed in the default model.
- bromobenzene-3,4-oxide -> 4-bromophenol in the cytosol. MAR07043, no gene assigned. KEGG R07073; MetaNetX MNXR110781. Closed in the default model.
- 4-bromophenol + H+ + NADPH + O2 -> 4-bromophenol-2,3-epoxide + H2O + NADP+ in the cytosol. MAR07044 (EC 1.14.14.1), encoded by CYP2E1. KEGG R07075; MetaNetX MNXR110783. Closed in the default model.
- 4-bromophenol-2,3-epoxide -> 4-bromocatechol in the cytosol. MAR07045, no gene assigned. KEGG R07076; MetaNetX MNXR110784. Closed in the default model.
- bromobenzene + H+ + NADPH + O2 -> bromobenzene-2,3-oxide + H2O + NADP+ in the cytosol. MAR07048 (EC 1.14.14.1), encoded by CYP3A43 or CYP3A5 or CYP2C18 or CYP1B1 or CYP2C9 or CYP2C8 or CYP1A1 or CYP3A4 or CYP3A7 or CYP2C19 or CYP3A7-CYP3A51P. KEGG R07068; MetaNetX MNXR110776. Closed in the default model.
- 2-bromophenol -> bromobenzene-2,3-oxide in the cytosol. MAR07049, no gene assigned. KEGG R07074; MetaNetX MNXR110782. Closed in the default model.
- 7,12-dimethylbenz[a]anthracene + H+ + NADPH + O2 -> 1a,11b-dihydro-4,9-dimethylbenz[a]anthra[3,4-b]oxirene + H2O + NADP+ in the cytosol. MAR07052 (EC 1.14.14.1), encoded by CYP1B1. KEGG R09416; MetaNetX MNXR112840. Closed in the default model.
- 1a,11b-dihydro-4,9-dimethylbenz[a]anthra[3,4-b]oxirene + H2O -> trans-3,4-dihydro-3,4-dihydroxy-7,12-dimethylbenz[a]anthracene in the cytosol. MAR07055 (EC 3.3.2.9), encoded by EPHX1. KEGG R09417; MetaNetX MNXR112841. Closed in the default model.
- H+ + NADPH + O2 + trans-3,4-dihydro-3,4-dihydroxy-7,12-dimethylbenz[a]anthracene -> (1aalpha,2beta,3alpha,11calpha)-1a,2,3,11c-tetrahydro-6,11-dimethylbenzo[6,7]phenanthro[3,4-b]oxirene-2,3-diol + H2O + NADP+ in the cytosol. MAR07056 (EC 1.14.14.1), encoded by CYP3A43 or CYP3A5 or CYP2C18 or CYP1B1 or CYP2C9 or CYP2C8 or CYP1A1 or CYP3A4 or CYP3A7 or CYP2C19 or CYP3A7-CYP3A51P. KEGG R09418; MetaNetX MNXR112842. Closed in the default model.
- 7,12-dimethylbenz[a]anthracene + H+ + NADPH + O2 -> 7-hydroxymethyl-12-methylbenz[a]anthracene + H2O + NADP+ in the cytosol. MAR07053 (EC 1.14.14.1), encoded by CYP3A43 or CYP3A5 or CYP2C18 or CYP1B1 or CYP2C9 or CYP2C8 or CYP1A1 or CYP3A4 or CYP3A7 or CYP2C19. KEGG R09441; MetaNetX MNXR112864. Closed in the default model.
- 7-hydroxymethyl-12-methylbenz[a]anthracene + PAPS -> 7-hydroxymethyl-12-methylbenz[a]anthracene sulfate + PAP in the cytosol. MAR07057 (EC 2.8.2.14), encoded by SULT2A1. KEGG R09444; MetaNetX MNXR112867. Closed in the default model.
- 7,12-dimethylbenz[a]anthracene + H+ + NADPH + O2 -> 7,12-dimethylbenz[a]anthracene 5,6-oxide + H2O + NADP+ in the cytosol. MAR07054 (EC 1.14.14.1), encoded by CYP3A43 or CYP3A5 or CYP2C18 or CYP1B1 or CYP2C9 or CYP2C8 or CYP1A1 or CYP3A4 or CYP3A7 or CYP2C19 or CYP3A7-CYP3A51P. KEGG R09442; MetaNetX MNXR112865. Closed in the default model.
- 7,12-dimethylbenz[a]anthracene 5,6-oxide + H2O -> trans-5,6-dihydro-5,6-dihydroxy-7,12-dimethylbenz[a]anthracene in the cytosol. MAR07058 (EC 3.3.2.9), encoded by EPHX1. KEGG R09443; MetaNetX MNXR112866. Closed in the default model.
- 4-(n-nitrosomethylamino)-1-(3-pyridyl)-1-butanone + H+ + NADPH -> 4-(methylnitrosamino)-1-(3-pyridyl)-1-butanol + NADP+ in the cytosol. MAR07059 (EC 1.1.1.146, 1.1.1.184, 1.3.1.20), encoded by DHDH or HSD11B1 or AKR1C2 or CBR1 or CBR3 or AKR1C1 or AKR1C3 or AKR1C4. KEGG R09420; MetaNetX MNXR112844. Closed in the default model.
- 4-(methylnitrosamino)-1-(3-pyridyl)-1-butanol + H+ + NADPH + O2 -> 1-(methylnitrosoamino)-4-(3-pyridinyl)-1,4-butanediol + H2O + NADP+ in the cytosol. MAR07063, encoded by CYP2A13. KEGG R09424; MetaNetX MNXR112848. Closed in the default model.
- 1-(methylnitrosoamino)-4-(3-pyridinyl)-1,4-butanediol -> 5-(3-pyridyl)-2-hydroxytetrahydrofuran + N-nitrosomethanamine in the cytosol. MAR07073, no gene assigned. KEGG R09434; MetaNetX MNXR112858. Closed in the default model.
- 5-(3-pyridyl)-2-hydroxytetrahydrofuran + NADPH + O2 -> gamma-hydroxy-3-pyridinebutanoate + H2O + NADP+ in the cytosol. MAR07074, no gene assigned. KEGG R09439; MetaNetX MNXR112862. Closed in the default model.
- 4-(methylnitrosamino)-1-(3-pyridyl)-1-butanol + H+ + NADPH + O2 -> alpha-[3-[(hydroxymethyl)nitrosoamino]propyl]-3-pyridinemethanol + H2O + NADP+ in the cytosol. MAR07064, encoded by CYP2A13. KEGG R09425; MetaNetX MNXR112849. Closed in the default model.
- alpha-[3-[(hydroxymethyl)nitrosoamino]propyl]-3-pyridinemethanol -> alpha-[3-(nitrosoamino)propyl]-3-pyridinemethanol + formaldehyde in the cytosol. MAR07077, no gene assigned. KEGG R09432; MetaNetX MNXR112856. Closed in the default model.
- alpha-[3-(nitrosoamino)propyl]-3-pyridinemethanol -> 1-(3-pyridinyl)-1,4-butanediol + nitrogen in the cytosol. MAR07075, no gene assigned. KEGG R09436; MetaNetX MNXR112860. Closed in the default model.
- 1-(3-pyridinyl)-1,4-butanediol + NADPH + O2 -> gamma-hydroxy-3-pyridinebutanoate + 2 H+ + H2O + NADP+ in the cytosol. MAR07076, no gene assigned. KEGG R09440; MetaNetX MNXR112863. Closed in the default model.
- 4-(methylnitrosamino)-1-(3-pyridyl)-1-butanol + UDP-glucuronate -> 4-(methylnitrosamino)-1-(3-pyridyl)-1-butanol glucuronide + UDP in the cytosol. MAR07065 (EC 2.4.1.17), encoded by UGT2B10 or UGT2A3 or UGT2B28 or UGT3A1 or UGT2B4 or UGT1A6 or UGT3A2 or UGT2B7 or UGT2A1 or UGT2B15 or UGT2B17 or UGT2B11 or UGT1A5 or UGT1A9 or UGT1A1 or UGT1A8 or UGT1A10 or UGT1A3 or UGT1A7 or UGT1A4. KEGG R09426; MetaNetX MNXR112850. Closed in the default model.
- 4-(methylnitrosamino)-1-(3-pyridyl)-1-butanol + UDP-glucuronate -> NNAL-N-glucuronide + UDP in the cytosol. MAR07066 (EC 2.4.1.17), encoded by UGT2B10 or UGT2A3 or UGT2B28 or UGT3A1 or UGT2B4 or UGT1A6 or UGT3A2 or UGT2B7 or UGT2A1 or UGT2B15 or UGT2B17 or UGT2B11 or UGT1A5 or UGT1A9 or UGT1A1 or UGT1A8 or UGT1A10 or UGT1A3 or UGT1A7 or UGT1A4. KEGG R09427; MetaNetX MNXR112851. Closed in the default model.
- 4-(methylnitrosamino)-1-(3-pyridyl)-1-butanol + H+ + NADPH + O2 -> 4-(methylnitrosamino)-1-(3-pyridyl-N-oxide)-1-butanol + H2O + NADP+ in the cytosol. MAR07067, no gene assigned. KEGG R09430; MetaNetX MNXR112854. Closed in the default model.
- 4-(n-nitrosomethylamino)-1-(3-pyridyl)-1-butanone + H+ + NADPH + O2 -> 4-[(hydroxymethyl)nitrosoamino]-1-(3-pyridinyl)-1-butanone + H2O + NADP+ in the cytosol. MAR07060 (EC 1.14.14.1), encoded by CYP3A43 or CYP3A5 or CYP2C18 or CYP1B1 or CYP2C9 or CYP2C8 or CYP1A1 or CYP3A4 or CYP3A7 or CYP2C19 or CYP3A7-CYP3A51P. KEGG R09421; MetaNetX MNXR112845. Closed in the default model.
- 4-[(hydroxymethyl)nitrosoamino]-1-(3-pyridinyl)-1-butanone -> 4-(nitrosoamino)-1-(3-pyridinyl)-1-butanone + formaldehyde in the cytosol. MAR07068, no gene assigned. KEGG R09431; MetaNetX MNXR112855. Closed in the default model.
- 4-(nitrosoamino)-1-(3-pyridinyl)-1-butanone -> 4-hydroxy-1-(3-pyridinyl)-1-butanone + nitrogen in the cytosol. MAR07069, no gene assigned. KEGG R09435; MetaNetX MNXR112859. Closed in the default model.
- 4-hydroxy-1-(3-pyridinyl)-1-butanone + NADPH + O2 -> 3-succinoylpyridine + H+ + H2O + NADP+ in the cytosol. MAR07070, no gene assigned. KEGG R09438; MetaNetX MNXR112861. Closed in the default model.
- 4-(n-nitrosomethylamino)-1-(3-pyridyl)-1-butanone + H+ + NADPH + O2 -> 4-hydroxy-4-(methylnitrosoamino)-1-(3-pyridinyl)-1-butanone + H2O + NADP+ in the cytosol. MAR07061 (EC 1.14.14.1), encoded by CYP2D6 or CYP2E1 or CYP2A13 or CYP2A7 or CYP2A6. KEGG R09423; MetaNetX MNXR112847. Closed in the default model.
- 4-hydroxy-4-(methylnitrosoamino)-1-(3-pyridinyl)-1-butanone -> 4-oxo-1-(3-pyridyl)-1-butanone + N-nitrosomethanamine in the cytosol. MAR07071, no gene assigned. KEGG R09433; MetaNetX MNXR112857. Closed in the default model.
- 4-oxo-1-(3-pyridyl)-1-butanone + H+ + NADPH + O2 -> 3-succinoylpyridine + H2O + NADP+ in the cytosol. MAR07072, no gene assigned. KEGG R09437. Closed in the default model.
- 4-(n-nitrosomethylamino)-1-(3-pyridyl)-1-butanone + H+ + NADPH + O2 -> 4-(methylnitrosamino)-1-(1-oxido-3-pyridinyl)-1-butanone + H2O + NADP+ in the cytosol. MAR07062, no gene assigned. KEGG R09429; MetaNetX MNXR112853. Closed in the default model.
- 1-nitronaphthalene + 2 H+ + NADPH + O2 -> 1-nitronaphthalene-5,6-oxide + H2O + NADP+ in the cytosol. MAR07078 (EC 1.14.14.1), encoded by CYP3A43 or CYP3A5 or CYP2C18 or CYP1B1 or CYP2C9 or CYP2C8 or CYP1A1 or CYP3A4 or CYP3A7 or CYP2C19 or CYP3A7-CYP3A51P. KEGG R07022; MetaNetX MNXR110734. Closed in the default model.
- 1-nitronaphthalene-5,6-oxide + H2O -> 1-nitro-5,6-dihydroxy-dihydronaphthalene in the cytosol. MAR07081 (EC 3.3.2.9), encoded by EPHX1. KEGG R07027; MetaNetX MNXR110739. Closed in the default model.
- 1-nitronaphthalene + 2 H+ + NADPH + O2 -> 1-nitronaphthalene-7,8-oxide + H2O + NADP+ in the cytosol. MAR07082 (EC 1.14.14.1), encoded by CYP3A43 or CYP3A5 or CYP2C18 or CYP1B1 or CYP2C9 or CYP2C8 or CYP1A1 or CYP3A4 or CYP3A7 or CYP2C19 or CYP3A7-CYP3A51P. KEGG R07021; MetaNetX MNXR110733. Closed in the default model.
- 1-nitronaphthalene + 3 H+ -> 1-nitrosonaphthalene + H2O in the cytosol. MAR07085, no gene assigned. KEGG R07028; MetaNetX MNXR110740. Closed in the default model.
- 1-nitrosonaphthalene + 2 H+ -> N-hydroxy-1-aminonaphthalene in the cytosol. MAR07086, no gene assigned. KEGG R07029; MetaNetX MNXR110741. Closed in the default model.
- 2 H+ + N-hydroxy-1-aminonaphthalene -> 1-naphthylamine + H2O in the cytosol. MAR07087, no gene assigned. KEGG R07030; MetaNetX MNXR110742. Closed in the default model.
- 1,1-dichloroethylene + H+ + NADPH + O2 -> 2,2-dichloroacetaldehyde + H2O + NADP+ in the cytosol. MAR07088 (EC 1.14.14.1), encoded by CYP3A43 or CYP3A5 or CYP2C18 or CYP1B1 or CYP2C9 or CYP2C8 or CYP1A1 or CYP3A4 or CYP3A7 or CYP2C19 or CYP3A7-CYP3A51P. KEGG R07088; MetaNetX MNXR110796. Closed in the default model.
- 2,2-dichloroacetaldehyde + H2O -> 2,2-dichloro-1,1-ethanediol in the cytosol. MAR07090, no gene assigned. KEGG R07095; MetaNetX MNXR110803. Closed in the default model.
- 1,2-dibromoethane + NADPH + O2 -> 2-bromoacetaldehyde + H2O + hydrobromic acid + NADP+ in the cytosol. MAR07099 (EC 1.14.14.1), encoded by CYP2E1. KEGG R07112; MetaNetX MNXR110820. Closed in the default model.
- PAPS + PNP -> 4-nitrophenyl-sulfate + H+ + PAP in the cytosol. MAR07688 (EC 2.8.2.1), encoded by SULT1A1 or SULT1A2 or SULT1A4 or SULT1A3. MetaNetX MNXR95042. Closed in the default model.
- debrisoquin + H+ + NADPH + O2 -> 4-hydroxy-debrisoquine + H2O + NADP+ in the cytosol. MAR08032 (EC 1.14.13.-), encoded by CYP2C9 or CYP2C19. MetaNetX MNXR102280.
- H+ + NADPH + O2 + PNP -> 4-nitrocatechol + H2O + NADP+ in the cytosol. MAR08034 (EC 1.14.13.-), encoded by CYP2E1. MetaNetX MNXR102281. Closed in the default model.
- H+ + lauric acid + NADPH + O2 -> 12-hydroxydodecanoic acid + H2O + NADP+ in the cytosol. MAR08036 (EC 1.14.15.3), encoded by CYP4A22 or CYP4A11. MetaNetX MNXR99233. Closed in the default model.
- H+ + myristic acid + NADPH + O2 -> 14-hydroxytetradecanoic acid + H2O + NADP+ in the cytosol. MAR08037 (EC 1.14.15.3), encoded by CYP4A22 or CYP4A11. MetaNetX MNXR99236. Closed in the default model.
- H+ + NADPH + O2 + palmitate -> 16-hydroxyhexadecanoic acid + H2O + NADP+ in the cytosol. MAR08038 (EC 1.14.15.3), encoded by CYP4A22 or CYP4A11. KEGG R09451; MetaNetX MNXR99233. Closed in the default model.
- coumarin + H+ + NADPH + O2 -> H2O + NADP+ + umbelliferone in the cytosol. MAR08040 (EC 1.14.14.1), encoded by CYP2A13 or CYP2A7 or CYP2A6. MetaNetX MNXR102272. Closed in the default model.
- antipyrine + H+ + NADPH + 0.5 O2 -> edaravone + methanol + NADP+ in the cytosol. MAR08043 (EC 1.14.14.1), encoded by CYP2C18. MetaNetX MNXR102273.
- H+ + NADPH + O2 + omeprazole -> 5-hydroxy-omeprazole + H2O + NADP+ in the cytosol. MAR08046 (EC 1.14.13.-), encoded by CYP2C19. MetaNetX MNXR102274.
- H+ + NADPH + O2 + paclitaxel -> 6-hydroxypaclitaxel + H2O + NADP+ in the cytosol. MAR08049 (EC 1.14.14.1), encoded by CYP2C8. MetaNetX MNXR102275. Closed in the default model.
- H+ + NADPH + O2 + tolbutamide -> 4-hydroxy-tolbutamide + H2O + NADP+ in the cytosol. MAR08052 (EC 1.14.13.-), encoded by CYP2C9. MetaNetX MNXR102276. Closed in the default model.
- H+ + NADPH + nifedipine + O2 -> H2O + hydroxy-nifedipine + NADP+ in the cytosol. MAR08055 (EC 1.14.13.32), encoded by CYP3A4. MetaNetX MNXR102284. Closed in the default model.
- ebastine + H+ + NADPH + O2 -> H2O + hydroxylated-ebastine + NADP+ in the endoplasmic reticulum. MAR08059 (EC 1.14.14.1), encoded by CYP4F12. MetaNetX MNXR102292. Closed in the default model.
- H+ + limonene + NADPH + O2 -> (-)-trans-carveol + H2O + NADP+ in the cytosol. MAR08596 (EC 1.14.13.80), encoded by CYP2C9 or CYP2C19. MetaNetX MNXR102277.
- H+ + limonene + NADPH + O2 -> H2O + NADP+ + perillyl alcohol in the cytosol. MAR08598, encoded by CYP2C9 or CYP2C19. MetaNetX MNXR102278. Closed in the default model.
- (+)-alpha-pinene + H+ + NADPH + O2 -> alpha-pinene-oxide + H2O + NADP+ in the cytosol. MAR08601, encoded by CYP2C9 or CYP2C19. MetaNetX MNXR102279. Closed in the default model.
- 4-nitrophenyl-phosphate + H2O -> Pi + PNP in the extracellular. MAR09569 (EC 3.1.3.1, 3.1.3.2, 3.1.3.41), encoded by ALDH3B1 or ACP3 or ACP5 or ACP2 or ACP4 or ACP1 or PXYLP1 or ALPL or ACP6 or ALPP or ALPG or ALPI or ALDH1A3. PMID 11797369, 1730777, 388794. KEGG R03024; MetaNetX MNXR105353, MNXR107896. Closed in the default model.
Boundary reactions, extracellular, closed by default: lovastatin-hydroxyacid form; pitavastatin-M13.